One subsystem of Fragaria_vesca_SEED_model (dengxiao01/model_contorl), a genome-scale metabolic model of Fragaria vesca: 14 reactions and 12 genes.
The model file names no subsystems; reactions are grouped by the subsystem or pathway that their identifiers have in BiGG, VMH, KEGG or MetaCyc, so a group may be only a fragment of its pathway.

1. 5,6,7,8-Tetrahydrofolate:NADP+ oxidoreductase, EC 1.5.1.3
   NADP + Tetrahydrofolate <-> NADPH + H+ + Dihydrofolate  (cytosol_0)
   Genes: unknown gene

2. 5,6,7,8-Tetrahydrofolate:NADP+ oxidoreductase, EC 1.5.1.3
   NADP + Tetrahydrofolate <-> NADPH + H+ + Dihydrofolate  (mitochondria_0)
   Genes: unknown gene

3. Formate:tetrahydrofolate ligase (ADP-forming), EC 6.3.4.3
   ATP + Formate + Tetrahydrofolate <-> ADP + Phosphate + 10-Formyltetrahydrofolate  (cytosol_0)
   Genes: mrna24724.1-v1.0-hybrid

4. 5,10-Methenyltetrahydrofolate 5-hydrolase(decyclizing), EC 3.5.4.9
   H2O + 5-10-Methenyltetrahydrofolate <-> H+ + 10-Formyltetrahydrofolate  (cytosol_0)
   Genes: mrna10559.1-v1.0-hybrid or mrna13635.1-v1.0-hybrid

5. 5,10-methylenetetrahydrofolate:NADP+ oxidoreductase, EC 1.5.1.5
   NADP + 5-10-Methylenetetrahydrofolate <-> NADPH + 5-10-Methenyltetrahydrofolate  (stroma_0)
   Genes: mrna10559.1-v1.0-hybrid or mrna13635.1-v1.0-hybrid

6. 5,10-Methenyltetrahydrofolate 5-hydrolase(decyclizing), EC 3.5.4.9
   H2O + 5-10-Methenyltetrahydrofolate <-> H+ + 10-Formyltetrahydrofolate  (stroma_0)
   Genes: mrna10559.1-v1.0-hybrid or mrna13635.1-v1.0-hybrid

7. S Aminomethyldihydrolipoylprotein 6S tetrahydrofolate aminomethyltransferase ammonia forming d0, EC 2.1.2.10
   H2O + 5-10-Methenyltetrahydrofolate <-> H+ + 5-Formyltetrahydrofolate  (stroma_0)
   Genes: mrna29492.1-v1.0-hybrid or mrna26440.1-v1.0-hybrid or mrna06563.1-v1.0-hybrid or mrna05573.1-v1.0-hybrid or mrna11045.1-v1.0-hybrid or mrna09278.1-v1.0-hybrid or mrna22698.1-v1.0-hybrid

8. 5,10-methylenetetrahydrofolate:NADP+ oxidoreductase, EC 1.5.1.5
   NADP + 5-10-Methylenetetrahydrofolate <-> NADPH + 5-10-Methenyltetrahydrofolate  (mitochondria_0)
   Genes: mrna10559.1-v1.0-hybrid or mrna13635.1-v1.0-hybrid

9. 5,10-Methenyltetrahydrofolate 5-hydrolase(decyclizing), EC 3.5.4.9
   H2O + 5-10-Methenyltetrahydrofolate <-> H+ + 10-Formyltetrahydrofolate  (mitochondria_0)
   Genes: mrna10559.1-v1.0-hybrid or mrna13635.1-v1.0-hybrid

10. S Aminomethyldihydrolipoylprotein 6S tetrahydrofolate aminomethyltransferase ammonia forming m0, EC 2.1.2.10
   H2O + 5-10-Methenyltetrahydrofolate <-> H+ + 5-Formyltetrahydrofolate  (mitochondria_0)
   Genes: mrna29492.1-v1.0-hybrid or mrna26440.1-v1.0-hybrid or mrna06563.1-v1.0-hybrid or mrna05573.1-v1.0-hybrid or mrna11045.1-v1.0-hybrid or mrna09278.1-v1.0-hybrid or mrna22698.1-v1.0-hybrid

11. 5-Formyltetrahydrofolate cyclo-ligase (ADP-forming), EC 6.3.3.2
   ATP + 5-Formyltetrahydrofolate -> ADP + Phosphate + 5-10-Methenyltetrahydrofolate  (mitochondria_0)
   Genes: unknown gene

12. 5-methyltetrahydrofolate:NAD+ oxidoreductase, EC 1.5.1.20
   NAD + 5-Methyltetrahydrofolate <-> NADH + H+ + 5-10-Methylenetetrahydrofolate  (cytosol_0)
   Genes: mrna12530.1-v1.0-hybrid or mrna10168.1-v1.0-hybrid

13. 5,10-methylenetetrahydrofolate:NADP+ oxidoreductase, EC 1.5.1.5
   NADP + 5-10-Methylenetetrahydrofolate <-> NADPH + 5-10-Methenyltetrahydrofolate  (cytosol_0)
   Genes: mrna10559.1-v1.0-hybrid or mrna13635.1-v1.0-hybrid

14. S Aminomethyldihydrolipoylprotein 6S tetrahydrofolate aminomethyltransferase ammonia forming, EC 2.1.2.10
   H2O + 5-10-Methenyltetrahydrofolate <-> H+ + 5-Formyltetrahydrofolate  (cytosol_0)
   Genes: mrna29492.1-v1.0-hybrid or mrna26440.1-v1.0-hybrid or mrna06563.1-v1.0-hybrid or mrna05573.1-v1.0-hybrid or mrna11045.1-v1.0-hybrid or mrna09278.1-v1.0-hybrid or mrna22698.1-v1.0-hybrid

Genes: mrna24724.1-v1.0-hybrid, mrna10559.1-v1.0-hybrid, mrna13635.1-v1.0-hybrid, mrna29492.1-v1.0-hybrid, mrna26440.1-v1.0-hybrid, mrna06563.1-v1.0-hybrid, mrna05573.1-v1.0-hybrid, mrna11045.1-v1.0-hybrid, mrna09278.1-v1.0-hybrid, mrna22698.1-v1.0-hybrid, mrna12530.1-v1.0-hybrid, mrna10168.1-v1.0-hybrid

Subsystem: One carbon pool by folate